ROS detoxification in Escherichia coli NE037
Subsystem of AGORA2 Escherichia coli NE037, a genome-scale metabolic model of Escherichia coli NE037, version 2.01. It holds 3 reactions and 12 genes.

1. Superoxide Dismutase, EC 1.15.1.1
   2 H+ + 2 superoxide => Hydrogen peroxide + O2  (cytosol)
   Genes: BE98_RS27535 or (WP_000007283.1 or BE98_RS14270) or (BE98_RS14220 or BE98_RS07895) or WP_001297064.1 or WP_001296937.1

2. hydrogen peroxide reductase (thioredoxin), EC 1.11.1.7
   Hydrogen peroxide + Reduced thioredoxin => 2 H2O + Oxidized thioredoxin  (cytosol)
   Genes: BE98_RS26850

3. Hydrogen-Peroxide:Hydrogen-Peroxide Oxidoreductase Ec:1.11.1.6
   2 Hydrogen peroxide => 2 H2O + O2  (cytosol)
   Genes: (BE98_RS14665 or BE98_RS10630 or WP_000488340.1 or BE98_RS27755) or (BE98_RS14665 or WP_000488340.1 or BE98_RS10630 or BE98_RS27755)

Genes: BE98_RS27535, WP_000007283.1, BE98_RS14270, BE98_RS14220, BE98_RS07895, WP_001297064.1, WP_001296937.1, BE98_RS26850, BE98_RS14665, BE98_RS10630, WP_000488340.1, BE98_RS27755